One subsystem of 116085.174 (emmamglass/ProbioticsAndWomensHealth), a genome-scale metabolic model of Pseudocoprococcus catus: 43 reactions.
The model file names no subsystems; reactions are grouped by the subsystem or pathway that their identifiers have in BiGG, VMH, KEGG or MetaCyc, so a group may be only a fragment of its pathway.

- 2 L-Phenylalanine [extracellular] + 2 H+ [extracellular] <=> 2 L-Phenylalanine [cytosol] + 2 H+ [cytosol]. Cotransport of L-phenylalanine and H+, no gene assigned.
- Citrulline [extracellular] <=> Citrulline [cytosol]. TRANS-RXN-227.cm, no gene assigned.
- D-Fructose [extracellular] <=> D-Fructose [cytosol]. D-fructose transport via diffusion (extracellular to periplasm), no gene assigned.
- Thiamin [extracellular] + H2O [extracellular] + ATP [cytosol] => ADP [cytosol] + Phosphate [cytosol] + H+ [cytosol] + Thiamin [cytosol]. Thiamine Transport Via Abc System (EC 7.6.2.p), no gene assigned.
- Ca2+ [extracellular] + H2O [extracellular] + ATP [cytosol] <=> Ca2+ [cytosol] + ADP [cytosol] + Phosphate [cytosol] + H+ [cytosol]. calcium efflux  via ABC system (EC 3.6.3.-, 3.6.3.8, 7.2.2.h), no gene assigned.
- 2 H+ [extracellular] + 2 L-Histidine [extracellular] <=> 2 H+ [cytosol] + 2 L-Histidine [cytosol]. Cotransport of L-histidine and H+, no gene assigned.
- Sulfite [extracellular] + H+ [extracellular] <=> H+ [cytosol] + Sulfite [cytosol]. sulfate transport exchange via proton symport, no gene assigned.
- Folate [extracellular] <=> Folate [cytosol]. Folate Transport (Plasma Membrane), no gene assigned.
- 2 NADPH [cytosol] + O2 [cytosol] + 14 H+ [cytosol] => 2 H2O [extracellular] + 2 NADP [cytosol] + 12 H+ [extracellular]. Light_rxn_1, no gene assigned.
- Riboflavin [extracellular] <=> Riboflavin [cytosol]. Riboflavin permease, no gene assigned.
- 2 L-Methionine [extracellular] + 2 H+ [extracellular] <=> 2 L-Methionine [cytosol] + 2 H+ [cytosol]. Cotransport of L-methionine and H+, no gene assigned.
- 2 Cl- [extracellular] + H+ [extracellular] <=> H+ [cytosol] + 2 Cl- [cytosol]. Chloride/Proton Antiport, no gene assigned.
- methymenaquinol 7 [extracellular] + Tetrathionate [extracellular] <=> methylmenaquinone 7 [cytosol] + 2 H2S2O3 [cytosol]. Tetrathionate Reductase, no gene assigned.
- Sulfite [extracellular] + 3 methymenaquinol 7 [extracellular] <=> 3 H2O [cytosol] + H2S [cytosol] + 3 methylmenaquinone 7 [cytosol]. Sulfite Reductase (methylmenaquinone), no gene assigned.
- Co2+ [extracellular] + H2O [extracellular] + ATP [cytosol] <=> ADP [cytosol] + Phosphate [cytosol] + H+ [cytosol] + Co2+ [cytosol]. Rxnbwi-115367.Ce, no gene assigned.
- Pyridoxol [extracellular] <=> Pyridoxol [cytosol]. Vitamin B6 Transport (Plasma Membrane), no gene assigned.
- Mn2+ [extracellular] + H2O [extracellular] + ATP [cytosol] <=> Mn2+ [cytosol] + ADP [cytosol] + Phosphate [cytosol] + H+ [cytosol]. Abc-Type Manganese Permease Complex (EC 3.6.3.35, 3.A.1.15.-, 7.2.2.c), no gene assigned.
- Adenosine [extracellular] <=> Adenosine [cytosol]. adenosine transport via diffusion (extracellular to periplasm), no gene assigned.
- Thyminose [extracellular] + H2O [extracellular] + ATP [cytosol] => ADP [cytosol] + Phosphate [cytosol] + H+ [cytosol] + Thyminose [cytosol]. Monosaccharide-Transporting Atpase (EC 3.6.3.17), no gene assigned.
- BIOT [extracellular] + H2O [extracellular] + ATP [cytosol] => ADP [cytosol] + Phosphate [cytosol] + H+ [cytosol] + BIOT [cytosol]. Biotin ABC transporter, no gene assigned.
- PAN [extracellular] <=> PAN [cytosol]. Pantothenate transport via diffusion (extracellular to periplasm), no gene assigned.
- L-Proline [extracellular] + H2O [extracellular] + ATP [cytosol] => ADP [cytosol] + Phosphate [cytosol] + H+ [cytosol] + L-Proline [cytosol]. Nonpolar-Amino-Acid-Transporting Atpase (EC 3.6.3.22), no gene assigned.
- Oxaloacetate [extracellular] + H+ [extracellular] + 2 Na+ [extracellular] <=> CO2 [cytosol] + Pyruvate [cytosol] + 2 Na+ [cytosol]. Oxaloacetate Decarboxylase (na pump), no gene assigned.
- Oxaloacetate [extracellular] + H+ [extracellular] + Citrate [extracellular] <=> Oxaloacetate [cytosol] + H+ [cytosol] + Citrate [cytosol]. JM_Cre_733, no gene assigned.
- H2O [extracellular] + ATP [cytosol] + Mg [extracellular] => ADP [cytosol] + Phosphate [cytosol] + H+ [cytosol] + Mg [cytosol]. Mg2+-Importing Atpase (EC 3.6.3.2, 7.2.2.m), no gene assigned.
- 3 ADP [cytosol] + 3 Phosphate [extracellular] + 14 H+ [extracellular] <=> 3 H2O [cytosol] + 3 ATP [cytosol] + 11 H+ [cytosol]. Light_rxn_2, no gene assigned.
- Deoxycytidine [extracellular] <=> Deoxycytidine [cytosol]. deoxycytidine transport via diffusion (extracellular to periplasm), no gene assigned.
- 2 H+ [extracellular] + 2 L-Leucine [extracellular] <=> 2 H+ [cytosol] + 2 L-Leucine [cytosol]. Cotransport of L-leucine and H+, no gene assigned.
- L-Valine [extracellular] + H2O [extracellular] + ATP [cytosol] => ADP [cytosol] + Phosphate [cytosol] + H+ [cytosol] + L-Valine [cytosol]. Nonpolar-Amino-Acid-Transporting Atpase (EC 3.6.3.22), no gene assigned.
- L-Asparagine [extracellular] + Na+ [extracellular] <=> L-Asparagine [cytosol] + Na+ [cytosol]. Asparagine/Na+ symporter, no gene assigned.
- L-Glutamate [extracellular] + L-Aspartate [extracellular] <=> L-Glutamate [cytosol] + L-Aspartate [cytosol]. aspartate-glutamate peroxisomal shuttle, no gene assigned.
- L-Tyrosine [extracellular] + H+ [extracellular] <=> H+ [cytosol] + L-Tyrosine [cytosol]. Trans-Rxnbwi-115637.Ce.Maizeexp.Tyr_Tyr (EC 2.A.3.1.-), no gene assigned.
- L-Tryptophan [extracellular] <=> L-Tryptophan [cytosol]. tryptophan uptake, no gene assigned.
- L-Isoleucine [extracellular] + Na+ [extracellular] <=> L-Isoleucine [cytosol] + Na+ [cytosol]. L-Isoleucine Transport In Via Sodium Symport, no gene assigned.
- 2 Glycine [extracellular] + 2 H+ [extracellular] <=> 2 Glycine [cytosol] + 2 H+ [cytosol]. Cotransport of L-glycine and H+, no gene assigned.
- CoproporphyrinogenIII [extracellular] <=> CoproporphyrinogenIII [cytosol]. -, no gene assigned.
- D-Glucose [extracellular] <=> D-Glucose [cytosol]. glucose transport via diffusion (extracellular to periplasm), no gene assigned.
- 2 H+ [extracellular] + 2 L-Cysteine [extracellular] <=> 2 H+ [cytosol] + 2 L-Cysteine [cytosol]. Cotransport of L-cysteine and H+, no gene assigned.
- 2 L-Alanine [extracellular] + 2 H+ [extracellular] <=> 2 L-Alanine [cytosol] + 2 H+ [cytosol]. Cotransport of L-alanine and H+, no gene assigned.
- L-Threonine [extracellular] <=> L-Threonine [cytosol]. L-threonine transport via diffusion (extracellular to periplasm), no gene assigned.
- L-Lysine [extracellular] + H+ [extracellular] <=> L-Lysine [cytosol] + H+ [cytosol]. L-Lysine Transport Out Via Proton Antiport Reversible, no gene assigned.
- L-Arginine [extracellular] + L-Glutamine [extracellular] <=> L-Arginine [cytosol] + L-Glutamine [cytosol]. sodium independent glutamine/arginine exchange, no gene assigned.
- 2 L-Serine [extracellular] + 2 H+ [extracellular] <=> 2 L-Serine [cytosol] + 2 H+ [cytosol]. Cotransport of L-serine and H+, no gene assigned.

Subsystem: Transport